Exchange/demand reaction in Staphylococcus aureus subsp aureus HO 5096 0412
Subsystem of AGORA2 Staphylococcus aureus subsp aureus HO 5096 0412, a genome-scale metabolic model of Staphylococcus aureus subsp aureus HO 5096 0412, version 2.01. It holds 180 reactions and 111 genes.

reaction | equation | compartment | EC | gene rule | PMID
Demand for ATP, Cytosolic | ATP + H2O => ADP + H+ + phosphate | cytosol | - | - | -
DNA replication | => DNA replication | cytosol | - | SAEMRSA15_RS00025 and SAEMRSA15_RS02200 and SAEMRSA15_RS00030 and SAEMRSA15_RS08025 and unknown gene and (SAEMRSA15_RS01715 or SAEMRSA15_RS11045) and SAEMRSA15_RS05825 and SAEMRSA15_RS05740 and SAEMRSA15_RS08615 and SAEMRSA15_RS02145 and SAEMRSA15_RS09995 and SAEMRSA15_RS10000 and SAEMRSA15_RS05625 and SAEMRSA15_RS07190 and unknown gene and SAEMRSA15_RS08150 and SAEMRSA15_RS07680 and SAEMRSA15_RS00010 and SAEMRSA15_RS06485 and SAEMRSA15_RS06480 and SAEMRSA15_RS00005 and SAEMRSA15_RS07685 and SAEMRSA15_RS08710 | -
Protein biosynthesis | => Protein biosynthesis | cytosol | - | SAEMRSA15_RS11770 and SAEMRSA15_RS00045 and SAEMRSA15_RS05530 and SAEMRSA15_RS05950 and SAEMRSA15_RS11680 and SAEMRSA15_RS11830 and SAEMRSA15_RS05170 and SAEMRSA15_RS11170 and SAEMRSA15_RS11825 and SAEMRSA15_RS05775 and (SAEMRSA15_RS11780 or SAEMRSA15_RS06370) and SAEMRSA15_RS02340 and SAEMRSA15_RS11795 and SAEMRSA15_RS11835 and SAEMRSA15_RS01720 and SAEMRSA15_RS08605 and SAEMRSA15_RS11810 and SAEMRSA15_RS11765 and SAEMRSA15_RS08440 and SAEMRSA15_RS00075 and SAEMRSA15_RS08370 and SAEMRSA15_RS11805 and SAEMRSA15_RS08450 and SAEMRSA15_RS11685 and SAEMRSA15_RS02580 and SAEMRSA15_RS11720 and SAEMRSA15_RS11790 and SAEMRSA15_RS05685 and SAEMRSA15_RS14370 and SAEMRSA15_RS09970 and SAEMRSA15_RS11820 and SAEMRSA15_RS11710 and SAEMRSA15_RS11845 and SAEMRSA15_RS11755 and unknown genes and SAEMRSA15_RS02615 and SAEMRSA15_RS11725 and SAEMRSA15_RS09980 and SAEMRSA15_RS11775 and SAEMRSA15_RS02610 and SAEMRSA15_RS01710 and SAEMRSA15_RS09975 and SAEMRSA15_RS05645 and SAEMRSA15_RS08365 and SAEMRSA15_RS05230 and SAEMRSA15_RS11800 and SAEMRSA15_RS02585 and SAEMRSA15_RS05760 and SAEMRSA15_RS11785 and SAEMRSA15_RS07095 and SAEMRSA15_RS02535 and SAEMRSA15_RS02575 and unknown gene and SAEMRSA15_RS11815 and SAEMRSA15_RS11730 and SAEMRSA15_RS11840 and SAEMRSA15_RS11850 and SAEMRSA15_RS11750 and SAEMRSA15_RS05860 and SAEMRSA15_RS05225 and SAEMRSA15_RS08590 and SAEMRSA15_RS02525 and (SAEMRSA15_RS02385 or SAEMRSA15_RS02380) and SAEMRSA15_RS08855 and SAEMRSA15_RS08585 and SAEMRSA15_RS08500 and (SAEMRSA15_RS07970 or SAEMRSA15_RS14530 or SAEMRSA15_RS06365) and SAEMRSA15_RS08090 and SAEMRSA15_RS08145 and SAEMRSA15_RS11760 and SAEMRSA15_RS04475 and SAEMRSA15_RS08305 and SAEMRSA15_RS02235 and SAEMRSA15_RS09020 and SAEMRSA15_RS02925 and SAEMRSA15_RS08800 | -
RNA transcription | => RNA transcription | cytosol | - | SAEMRSA15_RS08020 and SAEMRSA15_RS05915 and unknown gene and SAEMRSA15_RS11715 and SAEMRSA15_RS00105 and SAEMRSA15_RS02600 and SAEMRSA15_RS14365 and SAEMRSA15_RS02595 and SAEMRSA15_RS05770 and SAEMRSA15_RS07110 and unknown gene and SAEMRSA15_RS05735 and SAEMRSA15_RS00100 | -
Boundary reactions, cytosol, leaves the system: 4-Hydroxy-benzyl alcohol; 5-deoxyribose; 5-Methylthio-D-ribose; S-Adenosyl-4-methylthio-2-oxobutanoate; Hydroquinone; Sodium; Biotin; 5-Deoxyadenosine; teichuronic acid (GlcA + GalNac, 45 repeating unit).
Boundary reactions, cytosol, both ways: 4,5-dihydroxy-2,3-pentanedione; Produced biomass; Peptidoglycan polymer (n-1 subunits); Sulfur.
Boundary reactions, extracellular space, both ways: 2-Oxobutanoate; 4-Amino-5-hydroxymethyl-2-methylpyrimidine; 5-Aminosalicylic Acid (Mesalamine); Acetate; N-Acetyl-5-Aminosalicylic Acid; Acetaldehyde; N-acetyl-D-glucosamine; N-Acetylisoniazid; N-acetylneuraminate; (R)-Acetoin; Adenine; Adenosine; Adenosylcobalamin; 2-Oxoglutarate; D-alanine; L-alanine; L-alanyl-L-aspartate; L-alanyl-L-glutamine; L-alanyl-L-glutamate; L-alanylglycine; L-alanyl-L-histidine; L-alanyl-L-leucine; L-alanyl-L-threonine; L-arabinose; Arbutin; L-arginine; Arsenobetaine; arsenite; arsenate; L-aspartate; Biotin; benzoate; Benzamide; calcium(2+); Cob(I)alamin; Cadmium; L-cysteinylglycine; Choline; Choline sulfate; Citrate; Chloride; Carbon dioxide; Co2+; L-Carnitine; crotonobetaine; Cu2+; L-cysteine; Cytidine; 2-deoxyadenosine; Deoxycytidine; Gemcitabine; 2,2-Difluorodeoxyuridine; Deoxyguanosine; Diacetyl; Deoxyinosine; 2-deoxy-D-ribose; Deoxyuridine; Ethanol; formaldehyde; Fe2+; Fe3+; Ferrichrome; Folate; Formate; D-Fructose; L-Fucose 1-phosphate; D-Glucose 6-phosphate; D-Galactose; galactitol; D-Glucosamine; gamma-butyrobetaine; D-glucose; D-gluconate; L-glutamine; L-glutamate; Glycine; Glycyl-L-asparagine; Glycyl-L-aspartate; glycine betaine; Glycerol; Glycerol 3-phosphate; Gly-Cys; Glycyl-L-glutamine; Glycyl-L-glutamate; Glycylleucine; Glycyl-L-methionine; Glycylphenylalanine; Glycylproline; Glycyl-L-tyrosine; proton; Water; Hydrogen sulfide; Hg2+; L-histidine; L-isoleucine; Inosine; Isoniazid; potassium; D-lactate; L-lactate; Lactose; L-leucine; L-lysine; L-malate; Maltose; Maltohexaose; maltotriose; D-Mannose; D-Mannose 6-phosphate; methanol; D-Methionine; L-methionine; L-methionyl-L-alanine; L-methionine-R-sulfoxide; L-Methionine Sulfoxide; magnesium; Mn2+; D-Mannitol; Menaquinone 7; Menaquinone 8; Nitrous oxide; Sodium; Nicotinate; Nicotinamide; Ammonium; nickel; Nitric oxide; Nitrite; Nitrate; O2; Ornithine; Lead; Protoheme; hydrogenphosphate; Pimelate; (R)-Pantothenate; Diphosphate; L-proline; Putrescine; R406; R788 (Fostamatinib); D-ribose; Riboflavin; Salicin; D-glucitol; D-serine; L-serine; Siroheme; sulfate; Spermidine.
Boundary reactions, extracellular space, both ways: Succinate; Sucrose; Thiamin; Thymidine; trimethylamine; Trimethylamine N-oxide; Trehalose; uracil; Urea; Uridine; L-valine; Xanthine; Zinc.